A KEGG organism pathway
Organism: Staphylococcus haemolyticus Sh29/312/L2 (Prokaryotes > Bacteria > Bacilli > Staphylococcus)
Derived from the reference map by orthology, which does not show that the pathway is active here.

Interactions and regulation (reference wiring, genes placed by orthology)
moaD binds ShL2_00675 [moeB].
moaD activates moaE.
nifS/ShL2_01094 [iscS] activates ShL2_00675 [moeB].
nifS/ShL2_01094 [iscS] activates thiI.
thiI binds ShL2_00456 [thiF].
thiS activates ShL2_00456 [thiF].

Genes
ShL2_01094: cysteine desulfurase [K04487; EC 2.8.1.7]
nifS (ShL2_01179): cysteine desulfurase, NifS [K04487; EC 2.8.1.7]
trmU (ShL2_01180): tRNA (5-methyl aminomethyl-2-thiouridylate)-methyltransferase [K00566; EC 2.8.1.13]
moaE (ShL2_00680): Molybdopterin synthase catalytic subunit, MoaE [K03635; EC 2.8.1.12]
ShL2_00683: molybdenum cofactor biosynthesis protein A [K03639; EC 4.1.99.22]
moaD (ShL2_00681): Mmolybdopterin converting factor, subunit 1 [K03636]
ShL2_00675: thiamine/molybdopterin biosynthesis ThiF/MoeB-like protein [K21029; EC 2.7.7.80]
moaC (ShL2_00677): molybdenum cofactor biosynthesis protein C [K03637; EC 4.6.1.17]
moaB (ShL2_00676): molybdenum cofactor biosynthesis protein B [K03638; EC 2.7.7.75]
thiI (ShL2_01095): thiamine biosynthesis protein ThiI [K03151; EC 2.8.1.4]
thiS (ShL2_00458): Sulfur carrier protein ThiS [K03154]
ShL2_00456: thiamine/molybdopterin biosynthesis ThiF/MoeB-like protein [K03148; EC 2.7.7.73]

This pathway is Sulfur relay system - Staphylococcus haemolyticus Sh29/312/L2.
KEGG pathway shh04122
Class: Genetic Information Processing > Folding, sorting and degradation
